One subsystem of 1260223.3 (emmamglass/PATHGENN), a genome-scale metabolic model of Chlamydia trachomatis IU888: 3 reactions and 4 genes.
The model file names no subsystems; reactions are grouped by the subsystem or pathway that their identifiers have in BiGG, VMH, KEGG or MetaCyc, so a group may be only a fragment of its pathway.
The model names genes by KEGG entries, such as bfx:BC359_10275. These are probably homologs, not this organism's own genes.

1. Glyoxalase Ii, EC 3.1.2.6
   (R)-S-Lactoylglutathione + H2O <-> GSH + D-Lactate + H+  (cytosol)
   Genes: bfx:BC359_10275 or cthi:THC_1368

2. D-Lactate Dehydrogenase, EC 1.1.1.28
   NAD + D-Lactate <-> NADH + Pyruvate + H+  (cytosol)
   Genes: mkn:MKAN_03965

3. NTP:pyruvate O2-phosphotransferase, EC 2.7.1.40
   NTP + Pyruvate <-> NDP + Phosphoenolpyruvate + H+  (cytosol)
   Genes: ctrd:SOTOND1_00350

Genes: bfx:BC359_10275, cthi:THC_1368, mkn:MKAN_03965, ctrd:SOTOND1_00350

Subsystem: Pyruvate metabolism